cys_ana (SBRG/MetPath): Cell Envelope Biosynthesis
Organism: Escherichia coli str. K-12 substr. MG1655
134 reactions and 53 genes.

reaction | equation | compartment | EC | gene rule | PMID
3OAR40: 3-oxoacyl-[acyl-carrier-protein] reductase (n-C4:0) | Acetoacetyl-ACP + H+ + Nicotinamide adenine dinucleotide phosphate - reduced <=> (3R)-3-Hydroxyacyl-[acyl-carrier protein] + Nicotinamide adenine dinucleotide phosphate | cytosol | 1.1.1.100 | fabG [b1093] | -
3HAD40: 3-hydroxyacyl-[acyl-carrier-protein] dehydratase (n-C4:0) | (3R)-3-Hydroxyacyl-[acyl-carrier protein] => But-2-enoyl-[acyl-carrier protein] + H2O | cytosol | 4.2.1.58 | fabA [b0954] or fabZ [b0180] | -
EAR40x: Enoyl-[acyl-carrier-protein] reductase (NADH) (n-C4:0) | But-2-enoyl-[acyl-carrier protein] + H+ + Nicotinamide adenine dinucleotide - reduced => Butyryl-ACP (n-C4:0ACP) + Nicotinamide adenine dinucleotide | cytosol | 2.3.1.- | fabI [b1288] | -
3OAS60: 3-oxoacyl-[acyl-carrier-protein] synthase (n-C6:0) | Butyryl-ACP (n-C4:0ACP) + H+ + Malonyl-[acyl-carrier protein] => 3-Oxohexanoyl-[acyl-carrier protein] + Acyl carrier protein + CO2 | cytosol | 2.3.1.86 | fabF [b1095] or fabB [b2323] | -
3OAR60: 3-oxoacyl-[acyl-carrier-protein] reductase (n-C6:0) | 3-Oxohexanoyl-[acyl-carrier protein] + H+ + Nicotinamide adenine dinucleotide phosphate - reduced <=> (R)-3-Hydroxyhexanoyl-[acyl-carrier protein] + Nicotinamide adenine dinucleotide phosphate | cytosol | 1.1.1.100, 2.3.1.-, 2.3.1.85 | fabG [b1093] | -
3HAD60: 3-hydroxyacyl-[acyl-carrier-protein] dehydratase (n-C6:0) | (R)-3-Hydroxyhexanoyl-[acyl-carrier protein] => H2O + Trans-Hex-2-enoyl-[acyl-carrier protein] | cytosol | 2.3.1.-, 2.3.1.85, 2.3.1.86 | fabA [b0954] or fabZ [b0180] | -
EAR60x: Enoyl-[acyl-carrier-protein] reductase (NADH) (n-C6:0) | H+ + Nicotinamide adenine dinucleotide - reduced + Trans-Hex-2-enoyl-[acyl-carrier protein] => Hexanoyl-ACP (n-C6:0ACP) + Nicotinamide adenine dinucleotide | cytosol | 2.3.1.- | fabI [b1288] | -
3OAS80: 3-oxoacyl-[acyl-carrier-protein] synthase (n-C8:0) | H+ + Hexanoyl-ACP (n-C6:0ACP) + Malonyl-[acyl-carrier protein] => 3-Oxooctanoyl-[acyl-carrier protein] + Acyl carrier protein + CO2 | cytosol | 2.3.1.86 | fabB [b2323] or fabF [b1095] | -
3OAR80: 3-oxoacyl-[acyl-carrier-protein] reductase (n-C8:0) | 3-Oxooctanoyl-[acyl-carrier protein] + H+ + Nicotinamide adenine dinucleotide phosphate - reduced <=> (R)-3-Hydroxyoctanoyl-[acyl-carrier protein] + Nicotinamide adenine dinucleotide phosphate | cytosol | 1.1.1.100, 2.3.1.-, 2.3.1.85 | fabG [b1093] | -
3HAD80: 3-hydroxyacyl-[acyl-carrier-protein] dehydratase (n-C8:0) | (R)-3-Hydroxyoctanoyl-[acyl-carrier protein] => H2O + Trans-Oct-2-enoyl-[acyl-carrier protein] | cytosol | 2.3.1.-, 2.3.1.85, 2.3.1.86 | fabA [b0954] or fabZ [b0180] | -
EAR80x: Enoyl-[acyl-carrier-protein] reductase (NADH) (n-C8:0) | H+ + Nicotinamide adenine dinucleotide - reduced + Trans-Oct-2-enoyl-[acyl-carrier protein] => Nicotinamide adenine dinucleotide + Octanoyl-ACP (n-C8:0ACP) | cytosol | 2.3.1.- | fabI [b1288] | -
3OAS100: 3-oxoacyl-[acyl-carrier-protein] synthase (n-C10:0) | H+ + Malonyl-[acyl-carrier protein] + Octanoyl-ACP (n-C8:0ACP) => 3-Oxodecanoyl-[acyl-carrier protein] + Acyl carrier protein + CO2 | cytosol | 2.3.1.86 | fabB [b2323] or fabF [b1095] | -
3OAR100: 3-oxoacyl-[acyl-carrier-protein] reductase (n-C10:0) | 3-Oxodecanoyl-[acyl-carrier protein] + H+ + Nicotinamide adenine dinucleotide phosphate - reduced <=> (R)-3-Hydroxydecanoyl-[acyl-carrier protein] + Nicotinamide adenine dinucleotide phosphate | cytosol | 1.1.1.100, 2.3.1.-, 2.3.1.85 | fabG [b1093] | -
3HAD100: 3-hydroxyacyl-[acyl-carrier-protein] dehydratase (n-C10:0) | (R)-3-Hydroxydecanoyl-[acyl-carrier protein] => H2O + Trans-Dec-2-enoyl-[acyl-carrier protein] | cytosol | 2.3.1.-, 2.3.1.85, 2.3.1.86 | fabA [b0954] or fabZ [b0180] | -
EAR100x: Enoyl-[acyl-carrier-protein] reductase (NADH) (n-C10:0) | H+ + Nicotinamide adenine dinucleotide - reduced + Trans-Dec-2-enoyl-[acyl-carrier protein] => Decanoyl-ACP (n-C10:0ACP) + Nicotinamide adenine dinucleotide | cytosol | 2.3.1.- | fabI [b1288] | -
3OAS120: 3-oxoacyl-[acyl-carrier-protein] synthase (n-C12:0) | Decanoyl-ACP (n-C10:0ACP) + H+ + Malonyl-[acyl-carrier protein] => 3-Oxododecanoyl-[acyl-carrier protein] + Acyl carrier protein + CO2 | cytosol | 2.3.1.86 | fabF [b1095] or fabB [b2323] | -
3OAR120: 3-oxoacyl-[acyl-carrier-protein] reductase (n-C12:0) | 3-Oxododecanoyl-[acyl-carrier protein] + H+ + Nicotinamide adenine dinucleotide phosphate - reduced <=> (R)-3-Hydroxydodecanoyl-[acyl-carrier protein] + Nicotinamide adenine dinucleotide phosphate | cytosol | 1.1.1.100, 2.3.1.-, 2.3.1.85 | fabG [b1093] | -
3HAD120: 3-hydroxyacyl-[acyl-carrier-protein] dehydratase (n-C12:0) | (R)-3-Hydroxydodecanoyl-[acyl-carrier protein] => H2O + Trans-Dodec-2-enoyl-[acyl-carrier protein] | cytosol | 2.3.1.-, 2.3.1.85, 2.3.1.86 | fabZ [b0180] or fabA [b0954] | -
EAR120x: Enoyl-[acyl-carrier-protein] reductase (NADH) (n-C12:0) | H+ + Nicotinamide adenine dinucleotide - reduced + Trans-Dodec-2-enoyl-[acyl-carrier protein] => Dodecanoyl-ACP (n-C12:0ACP) + Nicotinamide adenine dinucleotide | cytosol | 2.3.1.- | fabI [b1288] | -
3OAS140: 3-oxoacyl-[acyl-carrier-protein] synthase (n-C14:0) | Dodecanoyl-ACP (n-C12:0ACP) + H+ + Malonyl-[acyl-carrier protein] => 3-Oxotetradecanoyl-[acyl-carrier protein] + Acyl carrier protein + CO2 | cytosol | 2.3.1.86 | fabB [b2323] or fabF [b1095] | -
3OAR140: 3-oxoacyl-[acyl-carrier-protein] reductase (n-C14:0) | 3-Oxotetradecanoyl-[acyl-carrier protein] + H+ + Nicotinamide adenine dinucleotide phosphate - reduced <=> (R)-3-Hydroxytetradecanoyl-[acyl-carrier protein] + Nicotinamide adenine dinucleotide phosphate | cytosol | 1.1.1.100, 2.3.1.-, 2.3.1.85 | fabG [b1093] | -
3HAD140: 3-hydroxyacyl-[acyl-carrier-protein] dehydratase (n-C14:0) | (R)-3-Hydroxytetradecanoyl-[acyl-carrier protein] => H2O + Trans-Tetradec-2-enoyl-[acyl-carrier protein] | cytosol | 2.3.1.-, 2.3.1.85, 2.3.1.86 | fabA [b0954] or fabZ [b0180] | -
EAR140x: Enoyl-[acyl-carrier-protein] reductase (NADH) (n-C14:0) | H+ + Nicotinamide adenine dinucleotide - reduced + Trans-Tetradec-2-enoyl-[acyl-carrier protein] => Myristoyl-ACP (n-C14:0ACP) + Nicotinamide adenine dinucleotide | cytosol | 2.3.1.- | fabI [b1288] | -
3OAS160: 3-oxoacyl-[acyl-carrier-protein] synthase (n-C16:0) | H+ + Malonyl-[acyl-carrier protein] + Myristoyl-ACP (n-C14:0ACP) => 3-Oxohexadecanoyl-[acyl-carrier protein] + Acyl carrier protein + CO2 | cytosol | 2.3.1.86 | fabB [b2323] or fabF [b1095] | -
3OAR160: 3-oxoacyl-[acyl-carrier-protein] reductase (n-C16:0) | 3-Oxohexadecanoyl-[acyl-carrier protein] + H+ + Nicotinamide adenine dinucleotide phosphate - reduced <=> R-3-hydroxypalmitoyl-[acyl-carrier protein] + Nicotinamide adenine dinucleotide phosphate | cytosol | 1.1.1.100, 2.3.1.-, 2.3.1.85 | fabG [b1093] | -
3HAD160: 3-hydroxyacyl-[acyl-carrier-protein] dehydratase (n-C16:0) | R-3-hydroxypalmitoyl-[acyl-carrier protein] => H2O + Trans-Hexadec-2-enoyl-[acyl-carrier protein] | cytosol | 2.3.1.-, 2.3.1.85, 2.3.1.86 | fabA [b0954] or fabZ [b0180] | -
EAR160x: Enoyl-[acyl-carrier-protein] reductase (NADH) (n-C16:0) | H+ + Nicotinamide adenine dinucleotide - reduced + Trans-Hexadec-2-enoyl-[acyl-carrier protein] => Nicotinamide adenine dinucleotide + Palmitoyl-ACP (n-C16:0ACP) | cytosol | 1.3.1.9 | fabI [b1288] | -
3OAS180: 3-oxoacyl-[acyl-carrier-protein] synthase (n-C18:0) | H+ + Malonyl-[acyl-carrier protein] + Palmitoyl-ACP (n-C16:0ACP) => 3-Oxooctadecanoyl-[acyl-carrier protein] + Acyl carrier protein + CO2 | cytosol | 2.3.1.41 | fabF [b1095] or fabB [b2323] | -
3OAR180: 3-oxoacyl-[acyl-carrier-protein] reductase (n-C18:0) | 3-Oxooctadecanoyl-[acyl-carrier protein] + H+ + Nicotinamide adenine dinucleotide phosphate - reduced <=> (R)-3-Hydroxyoctadecanoyl-[acyl-carrier protein] + Nicotinamide adenine dinucleotide phosphate | cytosol | 1.1.1.100 | fabG [b1093] | -
3HAD180: 3-hydroxyacyl-[acyl-carrier-protein] dehydratase (n-C18:0) | (R)-3-Hydroxyoctadecanoyl-[acyl-carrier protein] => H2O + Trans-octadec-2-enoyl-[acyl-carrier protein] | cytosol | 2.3.1.-, 4.2.1.-, 4.2.1.61 | fabA [b0954] or fabZ [b0180] | -
EAR180x: Enoyl-[acyl-carrier-protein] reductase (NADH) (n-C18:0) | H+ + Nicotinamide adenine dinucleotide - reduced + Trans-octadec-2-enoyl-[acyl-carrier protein] => Nicotinamide adenine dinucleotide + Octadecanoyl-ACP (n-C18:0ACP) | cytosol | 1.3.1.9 | fabI [b1288] | -
EAR180y: Enoyl-[acyl-carrier-protein] reductase (NADPH) (n-C18:0) | H+ + Nicotinamide adenine dinucleotide phosphate - reduced + Trans-octadec-2-enoyl-[acyl-carrier protein] => Nicotinamide adenine dinucleotide phosphate + Octadecanoyl-ACP (n-C18:0ACP) | cytosol | 1.3.1.10 | fabI [b1288] | -
AACPS1: Acyl-[acyl-carrier-protein] synthetase (n-C14:0) | Acyl carrier protein + ATP + Tetradecanoate (n-C14:0) => AMP + Myristoyl-ACP (n-C14:0ACP) + Diphosphate | cytosol | 6.2.1.20 | aas [b2836] and acpP [b1094] | -
FA140ACPHi: Fatty-acyl-ACP hydrolase | H2O + Myristoyl-ACP (n-C14:0ACP) => Acyl carrier protein + H+ + Tetradecanoate (n-C14:0) | cytosol | 3.1.2.14 | acpH [b0404] | -
AACPS2: Acyl-[acyl-carrier-protein] synthetase  (n-C14:1) | Acyl carrier protein + ATP + Tetradecenoate (n-C14:1) => AMP + Diphosphate + Cis-tetradec-7-enoyl-[acyl-carrier protein] (n-C14:1) | cytosol | 6.2.1.20 | aas [b2836] and acpP [b1094] | -
3OAS161: 3-oxoacyl-[acyl-carrier-protein] synthase (n-C16:1) | H+ + Malonyl-[acyl-carrier protein] + Cis-tetradec-7-enoyl-[acyl-carrier protein] (n-C14:1) => 3-oxo-cis-palm-9-eoyl-[acyl-carrier protein] + Acyl carrier protein + CO2 | cytosol | 2.3.1.41 | fabB [b2323] | -
3OAR161: 3-oxoacyl-[acyl-carrier-protein] reductase (n-C16:1) | 3-oxo-cis-palm-9-eoyl-[acyl-carrier protein] + H+ + Nicotinamide adenine dinucleotide phosphate - reduced => (R)-3-hydroxy-cis-palm-9-eoyl-[acyl-carrier protein] + Nicotinamide adenine dinucleotide phosphate | cytosol | 1.1.1.100 | fabG [b1093] | -
3HAD161: 3-hydroxyacyl-[acyl-carrier-protein] dehydratase (n-C16:1) | (R)-3-hydroxy-cis-palm-9-eoyl-[acyl-carrier protein] => H2O + Trans-3-cis-9-palmitoleoyl-[acyl-carrier protein] | cytosol | 4.2.1.61 | fabZ [b0180] or fabA [b0954] | -
EAR161x: Enoyl-[acyl-carrier-protein] reductase (NADH) (n-C16:1) | H+ + Nicotinamide adenine dinucleotide - reduced + Trans-3-cis-9-palmitoleoyl-[acyl-carrier protein] => Cis-hexadec-9-enoyl-[acyl-carrier protein] (n-C16:1) + Nicotinamide adenine dinucleotide | cytosol | 1.3.1.9 | fabI [b1288] | -
3OAS181: 3-oxoacyl-[acyl-carrier-protein] synthase (n-C18:1) | H+ + Cis-hexadec-9-enoyl-[acyl-carrier protein] (n-C16:1) + Malonyl-[acyl-carrier protein] => 3-oxo-cis-vacc-11-enoyl-[acyl-carrier protein] + Acyl carrier protein + CO2 | cytosol | 2.3.1.179 | fabF [b1095] | -
3OAR181: 3-oxoacyl-[acyl-carrier-protein] reductase (n-C18:1) | 3-oxo-cis-vacc-11-enoyl-[acyl-carrier protein] + H+ + Nicotinamide adenine dinucleotide phosphate - reduced => (R)-3-hydroxy-cis-vacc-11-enoyl-[acyl-carrier protein] + Nicotinamide adenine dinucleotide phosphate | cytosol | 1.1.1.100 | fabG [b1093] | -
3HAD181: 3-hydroxyacyl-[acyl-carrier-protein] dehydratase (n-C18:1) | (R)-3-hydroxy-cis-vacc-11-enoyl-[acyl-carrier protein] => H2O + Trans-3-cis-11-vacceoyl-[acyl-carrier protein] | cytosol | 4.2.1.61 | fabA [b0954] or fabZ [b0180] | -
EAR181x: Enoyl-[acyl-carrier-protein] reductase (NADH) (n-C18:1) | H+ + Nicotinamide adenine dinucleotide - reduced + Trans-3-cis-11-vacceoyl-[acyl-carrier protein] => Nicotinamide adenine dinucleotide + Cis-octadec-11-enoyl-[acyl-carrier protein] (n-C18:1) | cytosol | 1.3.1.9 | fabI [b1288] | -
EAR181y: Enoyl-[acyl-carrier-protein] reductase (NADPH) (n-C18:1) | H+ + Nicotinamide adenine dinucleotide phosphate - reduced + Trans-3-cis-11-vacceoyl-[acyl-carrier protein] => Nicotinamide adenine dinucleotide phosphate + Cis-octadec-11-enoyl-[acyl-carrier protein] (n-C18:1) | cytosol | 1.3.1.10 | fabI [b1288] | -
AACPS3: Acyl-[acyl-carrier-protein] synthetase  (n-C16:0) | Acyl carrier protein + ATP + Hexadecanoate (n-C16:0) => AMP + Palmitoyl-ACP (n-C16:0ACP) + Diphosphate | cytosol | 6.2.1.20 | aas [b2836] and acpP [b1094] | -
FA160ACPHi: Fatty-acyl-ACP hydrolase | H2O + Palmitoyl-ACP (n-C16:0ACP) => Acyl carrier protein + H+ + Hexadecanoate (n-C16:0) | cytosol | 3.1.2.14 | acpH [b0404] | -
AACPS4: Acyl-[acyl-carrier-protein] synthetase  (n-C16:1) | Acyl carrier protein + ATP + Hexadecenoate (n-C16:1) => AMP + Cis-hexadec-9-enoyl-[acyl-carrier protein] (n-C16:1) + Diphosphate | cytosol | - | aas [b2836] and acpP [b1094] | -
FA161ACPHi: Fatty-acyl-ACP hydrolase | H2O + Cis-hexadec-9-enoyl-[acyl-carrier protein] (n-C16:1) => Acyl carrier protein + H+ + Hexadecenoate (n-C16:1) | cytosol | 3.1.2.14 | acpH [b0404] | -
AACPS5: Acyl-[acyl-carrier-protein] synthetase  (n-C18:1) | Acyl carrier protein + ATP + Octadecenoate (n-C18:1) => AMP + Cis-octadec-11-enoyl-[acyl-carrier protein] (n-C18:1) + Diphosphate | cytosol | - | aas [b2836] and acpP [b1094] | -
AACPS6: Acyl-[acyl-carrier-protein] synthetase  (n-C18:0) | Acyl carrier protein + ATP + Octadecanoate (n-C18:0) => AMP + Octadecanoyl-ACP (n-C18:0ACP) + Diphosphate | cytosol | 6.2.1.20 | aas [b2836] and acpP [b1094] | -
AACPS7: Acyl-[acyl-carrier-protein] synthetase  (n-C12:0) | Acyl carrier protein + ATP + Dodecanoate (n-C12:0) => AMP + Dodecanoyl-ACP (n-C12:0ACP) + Diphosphate | cytosol | 6.2.1. | aas [b2836] and acpP [b1094] | -
FA120ACPHi: Fatty-acyl-ACP hydrolase | Dodecanoyl-ACP (n-C12:0ACP) + H2O => Acyl carrier protein + Dodecanoate (n-C12:0) + H+ | cytosol | 3.1.2.21 | acpH [b0404] | -
AACPS8: Acyl-[acyl-carrier-protein] synthetase  (n-C10:0) | Acyl carrier protein + ATP + Decanoate (n-C10:0) => AMP + Decanoyl-ACP (n-C10:0ACP) + Diphosphate | cytosol | 6.2.1.20 | aas [b2836] and acpP [b1094] | -
FA100ACPHi: Fatty-acyl-ACP hydrolase | Decanoyl-ACP (n-C10:0ACP) + H2O => Acyl carrier protein + Decanoate (n-C10:0) + H+ | cytosol | 3.1.2.21 | acpH [b0404] | -
AACPS9: Acyl-[acyl-carrier-protein] synthetase  (n-C8:0) | Acyl carrier protein + ATP + Octanoate (n-C8:0) => AMP + Octanoyl-ACP (n-C8:0ACP) + Diphosphate | cytosol | 6.2.1. | aas [b2836] and acpP [b1094] | -
FA80ACPHi: Fatty-acyl-ACP hydrolase | H2O + Octanoyl-ACP (n-C8:0ACP) => Acyl carrier protein + H+ + Octanoate (n-C8:0) | cytosol | 3.1.2.21 | acpH [b0404] | -
EAR161y: Enoyl-[acyl-carrier-protein] reductase (NADPH) (n-C16:1) | H+ + Nicotinamide adenine dinucleotide phosphate - reduced + Trans-3-cis-9-palmitoleoyl-[acyl-carrier protein] => Cis-hexadec-9-enoyl-[acyl-carrier protein] (n-C16:1) + Nicotinamide adenine dinucleotide phosphate | cytosol | 1.3.1.10 | fabI [b1288] | -
FA141ACPHi: Fatty-acyl-ACP hydrolase | H2O + Cis-tetradec-7-enoyl-[acyl-carrier protein] (n-C14:1) => Acyl carrier protein + H+ + Tetradecenoate (n-C14:1) | cytosol | 3.1.2.14 | acpH [b0404] | -
EAR160y: Enoyl-[acyl-carrier-protein] reductase (NADPH) (n-C16:0) | H+ + Nicotinamide adenine dinucleotide phosphate - reduced + Trans-Hexadec-2-enoyl-[acyl-carrier protein] => Nicotinamide adenine dinucleotide phosphate + Palmitoyl-ACP (n-C16:0ACP) | cytosol | 1.3.1.10 | fabI [b1288] | -
EAR140y: Enoyl-[acyl-carrier-protein] reductase (NADPH) (n-C14:0) | H+ + Nicotinamide adenine dinucleotide phosphate - reduced + Trans-Tetradec-2-enoyl-[acyl-carrier protein] => Myristoyl-ACP (n-C14:0ACP) + Nicotinamide adenine dinucleotide phosphate | cytosol | 2.3.1.86 | fabI [b1288] | -
EAR120y: Enoyl-[acyl-carrier-protein] reductase (NADPH) (n-C12:0) | H+ + Nicotinamide adenine dinucleotide phosphate - reduced + Trans-Dodec-2-enoyl-[acyl-carrier protein] => Dodecanoyl-ACP (n-C12:0ACP) + Nicotinamide adenine dinucleotide phosphate | cytosol | 2.3.1.86 | fabI [b1288] | -
EAR100y: Enoyl-[acyl-carrier-protein] reductase (NADPH) (n-C10:0) | H+ + Nicotinamide adenine dinucleotide phosphate - reduced + Trans-Dec-2-enoyl-[acyl-carrier protein] => Decanoyl-ACP (n-C10:0ACP) + Nicotinamide adenine dinucleotide phosphate | cytosol | 2.3.1.86 | fabI [b1288] | -
T2DECAI: Trans-2-decenoyl-ACP isomerase | Trans-Dec-2-enoyl-[acyl-carrier protein] <=> Cis-dec-3-enoyl-[acyl-carrier protein] (n-C10:1) | cytosol | - | fabA [b0954] | -
3OAS121: 3-oxoacyl-[acyl-carrier-protein] synthase (n-C12:1) | Cis-dec-3-enoyl-[acyl-carrier protein] (n-C10:1) + H+ + Malonyl-[acyl-carrier protein] => 3-oxo-cis-dodec-5-enoyl-[acyl-carrier protein] + Acyl carrier protein + CO2 | cytosol | 2.3.1.41 | fabB [b2323] | -
3OAR121: 3-oxoacyl-[acyl-carrier-protein] reductase (n-C12:1) | 3-oxo-cis-dodec-5-enoyl-[acyl-carrier protein] + H+ + Nicotinamide adenine dinucleotide phosphate - reduced => (R)-3-hydroxy-cis-dodec-5-enoyl-[acyl-carrier protein] + Nicotinamide adenine dinucleotide phosphate | cytosol | 1.1.1.100 | fabG [b1093] | -
3HAD121: 3-hydroxyacyl-[acyl-carrier-protein] dehydratase (n-C12:1) | (R)-3-hydroxy-cis-dodec-5-enoyl-[acyl-carrier protein] => H2O + Trans-3-cis-5-dodecenoyl-[acyl-carrier protein] | cytosol | 4.2.1.61 | fabZ [b0180] or fabA [b0954] | -
EAR121x: Enoyl-[acyl-carrier-protein] reductase (NADH) (n-C12:1) | H+ + Nicotinamide adenine dinucleotide - reduced + Trans-3-cis-5-dodecenoyl-[acyl-carrier protein] => Cis-dodec-5-enoyl-[acyl-carrier protein] (n-C12:1) + Nicotinamide adenine dinucleotide | cytosol | 1.3.1.9 | fabI [b1288] | -
3OAS141: 3-oxoacyl-[acyl-carrier-protein] synthase (n-C14:1) | Cis-dodec-5-enoyl-[acyl-carrier protein] (n-C12:1) + H+ + Malonyl-[acyl-carrier protein] => 3-oxo-cis-myristol-7-eoyl-[acyl-carrier protein] + Acyl carrier protein + CO2 | cytosol | 2.3.1.41 | fabB [b2323] | -
3OAR141: 3-oxoacyl-[acyl-carrier-protein] reductase (n-C14:1) | 3-oxo-cis-myristol-7-eoyl-[acyl-carrier protein] + H+ + Nicotinamide adenine dinucleotide phosphate - reduced => (R)-3-hydroxy-cis-myristol-7-eoyl-[acyl-carrier protein] + Nicotinamide adenine dinucleotide phosphate | cytosol | 1.1.1.100 | fabG [b1093] | -
3HAD141: 3-hydroxyacyl-[acyl-carrier-protein] dehydratase (n-C14:1) | (R)-3-hydroxy-cis-myristol-7-eoyl-[acyl-carrier protein] => H2O + Trans-3-cis-7-myristoleoyl-[acyl-carrier protein] | cytosol | 4.2.1.61 | fabA [b0954] or fabZ [b0180] | -
EAR141x: Enoyl-[acyl-carrier-protein] reductase (NADH) (n-C14:1) | H+ + Nicotinamide adenine dinucleotide - reduced + Trans-3-cis-7-myristoleoyl-[acyl-carrier protein] => Nicotinamide adenine dinucleotide + Cis-tetradec-7-enoyl-[acyl-carrier protein] (n-C14:1) | cytosol | 1.3.1.9 | fabI [b1288] | -
EAR141y: Enoyl-[acyl-carrier-protein] reductase (NADPH) (n-C14:1) | H+ + Nicotinamide adenine dinucleotide phosphate - reduced + Trans-3-cis-7-myristoleoyl-[acyl-carrier protein] => Nicotinamide adenine dinucleotide phosphate + Cis-tetradec-7-enoyl-[acyl-carrier protein] (n-C14:1) | cytosol | 1.3.1.10 | fabI [b1288] | -
EAR121y: Enoyl-[acyl-carrier-protein] reductase (NADPH) (n-C12:1) | H+ + Nicotinamide adenine dinucleotide phosphate - reduced + Trans-3-cis-5-dodecenoyl-[acyl-carrier protein] => Cis-dodec-5-enoyl-[acyl-carrier protein] (n-C12:1) + Nicotinamide adenine dinucleotide phosphate | cytosol | 1.3.1.10 | fabI [b1288] | -
EAR80y: Enoyl-[acyl-carrier-protein] reductase (NADPH) (n-C8:0) | H+ + Nicotinamide adenine dinucleotide phosphate - reduced + Trans-Oct-2-enoyl-[acyl-carrier protein] => Nicotinamide adenine dinucleotide phosphate + Octanoyl-ACP (n-C8:0ACP) | cytosol | 2.3.1.86 | fabI [b1288] | -
EAR60y: Enoyl-[acyl-carrier-protein] reductase (NADPH) (n-C6:0) | H+ + Nicotinamide adenine dinucleotide phosphate - reduced + Trans-Hex-2-enoyl-[acyl-carrier protein] => Hexanoyl-ACP (n-C6:0ACP) + Nicotinamide adenine dinucleotide phosphate | cytosol | 2.3.1.86 | fabI [b1288] | -
EAR40y: Enoyl-[acyl-carrier-protein] reductase (NADPH) (n-C4:0) | But-2-enoyl-[acyl-carrier protein] + H+ + Nicotinamide adenine dinucleotide phosphate - reduced => Butyryl-ACP (n-C4:0ACP) + Nicotinamide adenine dinucleotide phosphate | cytosol | 2.3.1.86 | fabI [b1288] | -
ALAALAr: D-alanine-D-alanine ligase (reversible) | 2 D-Alanine + ATP <=> ADP + D-Alanyl-D-alanine + H+ + Phosphate | cytosol | 6.3.2.4 | ddlA [b0381] or ddlB [b0092] | -
UGMDDS: UDP-N-acetylmuramoyl-L-alanyl-D-glutamyl-meso-2,6-diaminopimeloyl-D-alanyl-D-alanine synthetase | D-Alanyl-D-alanine + ATP + UDP-N-acetylmuramoyl-L-alanyl-D-gamma-glutamyl-meso-2,6-diaminopimelate => ADP + H+ + Phosphate + UDP-N-acetylmuramoyl-L-alanyl-D-glutamyl-meso-2,6-diaminopimeloyl-D-alanyl-D-alanine | cytosol | 6.3.2.10 | murF [b0086] | -
PAPPT3: Phospho-N-acetylmuramoyl-pentapeptide-transferase (meso-2,6-diaminopimelate) | Undecaprenyl phosphate + UDP-N-acetylmuramoyl-L-alanyl-D-glutamyl-meso-2,6-diaminopimeloyl-D-alanyl-D-alanine => Undecaprenyl-diphospho-N-acetylmuramoyl-L-alanyl-D-glutamyl-meso-2,6-diaminopimeloyl-D-alanyl-D-alanine + UMP | cytosol | 2.7.8.13 | mraY [b0087] | -
UAGPT3: UDP-N-acetylglucosamine-N-acetylmuramyl-(pentapeptide)pyrophosphoryl-undecaprenol N-acetylglucosamine transferase | UDP-N-acetyl-D-glucosamine + Undecaprenyl-diphospho-N-acetylmuramoyl-L-alanyl-D-glutamyl-meso-2,6-diaminopimeloyl-D-alanyl-D-alanine => H+ + Undecaprenyl-diphospho-N-acetylmuramoyl-(N-acetylglucosamine)-L-ala-D-glu-meso-2,6-diaminopimeloyl-D-ala-D-ala + UDP | cytosol | 2.4.1.227 | murG [b0090] | -
ETHAAL: Ethanolamine ammonia-lyase | Ethanolamine => Acetaldehyde + Ammonium | cytosol | 4.3.1.7 | eutC [b2440] and eutB [b2441] | -
FACOAL100t2pp: Fatty-acid-CoA ligase (decanoate transport via vectoral Co-A coupling) | ATP [cytosol] + Coenzyme A [cytosol] + Decanoate (n-C10:0) [periplasm] + H+ [periplasm] => AMP [cytosol] + Decanoyl-CoA (n-C10:0CoA) [cytosol] + H+ [cytosol] + Diphosphate [cytosol] | several | - | fadD [b1805] or fadK [b1701] | -
FACOAE100: Fatty-acid-CoA thioesterase (decanoate) | Decanoyl-CoA (n-C10:0CoA) + H2O => Coenzyme A + Decanoate (n-C10:0) + H+ | cytosol | 3.1.2.2 | tesB [b0452] | -
FACOAL120t2pp: Fatty-acid-CoA ligase (dodecanoate transport via vectoral Co-A coupling) | ATP [cytosol] + Coenzyme A [cytosol] + Dodecanoate (n-C12:0) [periplasm] + H+ [periplasm] => AMP [cytosol] + Dodecanoyl-CoA (n-C12:0CoA) [cytosol] + H+ [cytosol] + Diphosphate [cytosol] | several | - | fadK [b1701] or fadD [b1805] | -
FACOAE120: Fatty-acid-CoA thioesterase (dodecanoate) | Dodecanoyl-CoA (n-C12:0CoA) + H2O => Coenzyme A + Dodecanoate (n-C12:0) + H+ | cytosol | 3.1.2.2 | tesB [b0452] | -
FACOAL140t2pp: Fatty-acid-CoA ligase (tetradecanoate transport via vectoral Co-A coupling) | ATP [cytosol] + Coenzyme A [cytosol] + H+ [periplasm] + Tetradecanoate (n-C14:0) [periplasm] => AMP [cytosol] + H+ [cytosol] + Diphosphate [cytosol] + Tetradecanoyl-CoA (n-C14:0CoA) [cytosol] | several | - | fadK [b1701] or fadD [b1805] | -
FACOAE140: Fatty-acid-CoA thioesterase (tetradecanoate) | H2O + Tetradecanoyl-CoA (n-C14:0CoA) => Coenzyme A + H+ + Tetradecanoate (n-C14:0) | cytosol | 3.1.2.2 | tesB [b0452] | -
FACOAL141t2pp: Fatty-acid-CoA ligase (tetradecenoate transport via vectoral Co-A coupling) | ATP [cytosol] + Coenzyme A [cytosol] + H+ [periplasm] + Tetradecenoate (n-C14:1) [periplasm] => AMP [cytosol] + H+ [cytosol] + Diphosphate [cytosol] + Tetradecenoyl-CoA (n-C14:1CoA) [cytosol] | several | - | fadK [b1701] or fadD [b1805] | -
FACOAE141: Fatty-acid-CoA thioesterase (tetradecenoate) | H2O + Tetradecenoyl-CoA (n-C14:1CoA) => Coenzyme A + H+ + Tetradecenoate (n-C14:1) | cytosol | - | tesB [b0452] | -
FACOAL160t2pp: Fatty-acid-CoA ligase (hexadecanoate transport via vectoral Co-A coupling) | ATP [cytosol] + Coenzyme A [cytosol] + H+ [periplasm] + Hexadecanoate (n-C16:0) [periplasm] => AMP [cytosol] + H+ [cytosol] + Palmitoyl-CoA (n-C16:0CoA) [cytosol] + Diphosphate [cytosol] | several | - | fadK [b1701] or fadD [b1805] | -
FACOAE160: Fatty-acid-CoA thioesterase (hexadecanoate) | H2O + Palmitoyl-CoA (n-C16:0CoA) => Coenzyme A + H+ + Hexadecanoate (n-C16:0) | cytosol | 3.1.2.2, 3.1.2.22 | tesB [b0452] | -
FACOAL161t2pp: Fatty-acid-CoA ligase (hexadecenoate transport via vectoral Co-A coupling) | ATP [cytosol] + Coenzyme A [cytosol] + H+ [periplasm] + Hexadecenoate (n-C16:1) [periplasm] => AMP [cytosol] + H+ [cytosol] + Hexadecenoyl-CoA (n-C16:1CoA) [cytosol] + Diphosphate [cytosol] | several | - | fadD [b1805] or fadK [b1701] | -
FACOAE161: Fatty-acid-CoA thioesterase (hexadecenoate) | H2O + Hexadecenoyl-CoA (n-C16:1CoA) => Coenzyme A + H+ + Hexadecenoate (n-C16:1) | cytosol | - | tesB [b0452] | -
FACOAL180t2pp: Fatty-acid-CoA ligase (octadecanoate transport via vectoral Co-A coupling) | ATP [cytosol] + Coenzyme A [cytosol] + H+ [periplasm] + Octadecanoate (n-C18:0) [periplasm] => AMP [cytosol] + H+ [cytosol] + Diphosphate [cytosol] + Stearoyl-CoA (n-C18:0CoA) [cytosol] | several | - | fadK [b1701] or fadD [b1805] | -
FACOAE180: Fatty-acid-CoA thioesterase (octadecanoate) | H2O + Stearoyl-CoA (n-C18:0CoA) => Coenzyme A + H+ + Octadecanoate (n-C18:0) | cytosol | 3.1.2.2 | tesB [b0452] | -
FACOAL181t2pp: Fatty-acid-CoA ligase (octadecenoate transport via vectoral Co-A coupling) | ATP [cytosol] + Coenzyme A [cytosol] + H+ [periplasm] + Octadecenoate (n-C18:1) [periplasm] => AMP [cytosol] + H+ [cytosol] + Octadecenoyl-CoA (n-C18:1CoA) [cytosol] + Diphosphate [cytosol] | several | - | fadD [b1805] or fadK [b1701] | -
FACOAE181: Fatty-acid-CoA thioesterase (octadecenoate) | H2O + Octadecenoyl-CoA (n-C18:1CoA) => Coenzyme A + H+ + Octadecenoate (n-C18:1) | cytosol | - | tesB [b0452] | -
FACOAL60t2pp: Fatty-acid-CoA ligase (hexanoate transport via vectoral Co-A coupling) | ATP [cytosol] + Coenzyme A [cytosol] + H+ [periplasm] + Hexanoate (n-C6:0) [periplasm] => AMP [cytosol] + H+ [cytosol] + Hexanoyl-CoA (n-C6:0CoA) [cytosol] + Diphosphate [cytosol] | several | - | fadD [b1805] or fadK [b1701] | -
FACOAE60: Fatty-acid-CoA thioesterase (hexanoate) | H2O + Hexanoyl-CoA (n-C6:0CoA) => Coenzyme A + H+ + Hexanoate (n-C6:0) | cytosol | - | tesB [b0452] | -
FACOAL80t2pp: Fatty-acid-CoA ligase (octanoate transport via vectoral Co-A coupling) | ATP [cytosol] + Coenzyme A [cytosol] + H+ [periplasm] + Octanoate (n-C8:0) [periplasm] => AMP [cytosol] + H+ [cytosol] + Octanoyl-CoA (n-C8:0CoA) [cytosol] + Diphosphate [cytosol] | several | - | fadD [b1805] or fadK [b1701] | -
FACOAE80: Fatty-acid-CoA thioesterase (octanoate) | H2O + Octanoyl-CoA (n-C8:0CoA) => Coenzyme A + H+ + Octanoate (n-C8:0) | cytosol | - | tesB [b0452] | -
G1PACT: Glucosamine-1-phosphate N-acetyltransferase | Acetyl-CoA + D-Glucosamine 1-phosphate => N-Acetyl-D-glucosamine 1-phosphate + Coenzyme A + H+ | cytosol | 2.3.1.157, 2.3.1.4 | glmU [b3730] | -
UAGDP: UDP-N-acetylglucosamine diphosphorylase | N-Acetyl-D-glucosamine 1-phosphate + H+ + UTP => Diphosphate + UDP-N-acetyl-D-glucosamine | cytosol | 2.7.7.23 | glmU [b3730] | -
ACGAMT: UDP-N-acetylglucosamine:undecaprenylphosphate N-acetylglucosamine -1-phosphate transferase | UDP-N-acetyl-D-glucosamine + Undecaprenyl phosphate => UMP + Undecaprenyl diphospho N-acetyl-glucosamine | cytosol | - | wecA [b3784] | -
ACMAMUT: UDP-N-acetyl-D-mannosaminuronic acid transferase | UDP-N-acetyl-D-mannosaminouronate + Undecaprenyl diphospho N-acetyl-glucosamine => H+ + UDP + Undecaprenyl-diphospho-N-acetylglucosamine-N-acetylmannosaminuronate | cytosol | 2.4.1.180 | rffM [b3794] | -
AADDGT: DTDP-N-4-acetamido-4,6-dideoxy-D-galactose transferase | DTDP-4-acetamido-4,6-dideoxy-D-galactose + Undecaprenyl-diphospho-N-acetylglucosamine-N-acetylmannosaminuronate => DTDP + H+ + Undecaprenyl-diphospho N-acetylglucosamine-N-acetylmannosaminuronate-N-acetamido-4,6-dideoxy-D-galactose | cytosol | 2.4.1.325 | wecF [b4481] | -
UAG2E: UDP-N-acetylglucosamine 2-epimerase | UDP-N-acetyl-D-glucosamine <=> UDP-N-acetyl-D-mannosamine | cytosol | 5.1.3.14 | wecB [b3786] | -
UACMAMO: UDP-N-acetyl-D-mannosamine oxidoreductase | H2O + 2 Nicotinamide adenine dinucleotide + UDP-N-acetyl-D-mannosamine => 3 H+ + 2 Nicotinamide adenine dinucleotide - reduced + UDP-N-acetyl-D-mannosaminouronate | cytosol | 1.1.1.336 | wecC [b3787] | -
UAGCVT: UDP-N-acetylglucosamine 1-carboxyvinyltransferase | Phosphoenolpyruvate + UDP-N-acetyl-D-glucosamine => Phosphate + UDP-N-acetyl-3-O-(1-carboxyvinyl)-D-glucosamine | cytosol | 2.5.1.7 | murA [b3189] | -
UAPGR: UDP-N-acetylenolpyruvoylglucosamine reductase | H+ + Nicotinamide adenine dinucleotide phosphate - reduced + UDP-N-acetyl-3-O-(1-carboxyvinyl)-D-glucosamine => Nicotinamide adenine dinucleotide phosphate + UDP-N-acetylmuramate | cytosol | 1.3.1.98 | murB [b3972] | -
UAMAS: UDP-N-acetylmuramoyl-L-alanine synthetase | L-Alanine + ATP + UDP-N-acetylmuramate => ADP + H+ + Phosphate + UDP-N-acetylmuramoyl-L-alanine | cytosol | 6.3.2.8 | murC [b0091] | -
UAMAGS: UDP-N-acetylmuramoyl-L-alanyl-D-glutamate synthetase | ATP + D-Glutamate + UDP-N-acetylmuramoyl-L-alanine => ADP + H+ + Phosphate + UDP-N-acetylmuramoyl-L-alanyl-D-glutamate | cytosol | 6.3.2.9 | murD [b0088] | -
UAAGDS: UDP-N-acetylmuramoyl-L-alanyl-D-glutamyl-meso-2,6-diaminopimelate synthetase | Meso-2,6-Diaminoheptanedioate + ATP + UDP-N-acetylmuramoyl-L-alanyl-D-glutamate => ADP + H+ + Phosphate + UDP-N-acetylmuramoyl-L-alanyl-D-gamma-glutamyl-meso-2,6-diaminopimelate | cytosol | 6.3.2.13 | murE [b0085] | -
G1PTT: Glucose-1-phosphate thymidylyltransferase | DTTP + D-Glucose 1-phosphate + H+ => DTDPglucose + Diphosphate | cytosol | 2.7.7.24 | rfbA [b2039] or rffH [b3789] | -
TDPGDH: DTDPglucose 4,6-dehydratase | DTDPglucose => DTDP-4-dehydro-6-deoxy-D-glucose + H2O | cytosol | 4.2.1.46 | rffG [b3788] or rfbB [b2041] | -
TDPAGTA: DTDP-4-amino-4,6-dideoxy-D-glucose transaminase | DTDP-4-dehydro-6-deoxy-D-glucose + L-Glutamate => 2-Oxoglutarate + DTDP-4-amino-4,6-dideoxy-D-galactose | cytosol | 2.6.1.59 | wecE [b3791] | -
TDPADGAT: DTDP-4-amino-4,6-dideoxy-D-glucose acetyltransferase | Acetyl-CoA + DTDP-4-amino-4,6-dideoxy-D-galactose => Coenzyme A + DTDP-4-acetamido-4,6-dideoxy-D-galactose + H+ | cytosol | 2.3.1.210 | rffC [b3790] | -
TDPDRE: DTDP-4-dehydrorhamnose 3,5-epimerase | DTDP-4-dehydro-6-deoxy-D-glucose => DTDP-4-dehydro-6-deoxy-L-mannose | cytosol | 5.1.3.13 | rfbC [b2038] | -
TDPDRR: DTDP-4-dehydrorhamnose reductase | DTDP-4-dehydro-6-deoxy-L-mannose + H+ + Nicotinamide adenine dinucleotide phosphate - reduced => DTDP-L-rhamnose + Nicotinamide adenine dinucleotide phosphate | cytosol | 1.1.1.133 | rfbD [b2040] | -
GALUi: UTP-glucose-1-phosphate uridylyltransferase (irreversible) | D-Glucose 1-phosphate + H+ + UTP => Diphosphate + UDPglucose | cytosol | 2.7.7.64, 2.7.7.9 | galU [b1236] | -
UDPGD: UDPglucose 6-dehydrogenase | H2O + 2 Nicotinamide adenine dinucleotide + UDPglucose => 3 H+ + 2 Nicotinamide adenine dinucleotide - reduced + UDP-D-glucuronate | cytosol | 1.1.1.22 | ugd [b2028] | -
GF6PTA: Glutamine-fructose-6-phosphate transaminase | D-Fructose 6-phosphate + L-Glutamine => D-Glucosamine 6-phosphate + L-Glutamate | cytosol | 2.6.1.16 | glmS [b3729] | -
PGAMT: Phosphoglucosamine mutase | D-Glucosamine 1-phosphate <=> D-Glucosamine 6-phosphate | cytosol | 5.4.2.10 | glmM [b3176] | -
GLUR: Glutamate racemase | D-Glutamate <=> L-Glutamate | cytosol | 5.1.1.3 | murI [b3967] | -
MI1PP: Myo-inositol 1-phosphatase | H2O + 1D-myo-Inositol 1-phosphate => Myo-Inositol + Phosphate | cytosol | 3.1.3.25 | suhB [b2533] | -
UDCPDP: Undecaprenyl-diphosphatase | H2O + Undecaprenyl diphosphate => H+ + Phosphate + Undecaprenyl phosphate | cytosol | - | ybjG [b0841] or pgpB [b1278] or bacA [b3057] | -
UDCPDPpp: Undecaprenyl-diphosphatase (periplasm) | H2O + Undecaprenyl diphosphate => H+ + Phosphate + Undecaprenyl phosphate | periplasm | - | pgpB [b1278] or bacA [b3057] or ybjG [b0841] | -
UDPGALM: UDPgalactopyranose mutase | UDPgalactose => UDP-D-galacto-1,4-furanose | cytosol | 5.4.99.9 | glf [b2036] | -
GDMANE: GDP-4-dehydro-6-deoxy-D-mannose epimerase | GDP-4-dehydro-6-deoxy-D-mannose => GDP-4-oxo-L-fucose | cytosol | 5 | fcl [b2052] | -
GOFUCR: GDP-4-oxo-L-fucose reductase | GDP-4-oxo-L-fucose + H+ + Nicotinamide adenine dinucleotide phosphate - reduced => GDP-L-fucose + Nicotinamide adenine dinucleotide phosphate | cytosol | 1.1.1.271 | fcl [b2052] | -
GDPMNH: GDP-mannose mannosyl hydrolase | GDP-D-mannose + H2O => GDP + H+ + D-Mannose | cytosol | - | gmm [b2051] | -
GDPMNP: GDP-mannose phyrophosphatase | GDP-D-mannose + H2O => GMP + 2 H+ + D-Mannose 1-phosphate | cytosol | 3.6.1.-, 3.6.1.21 | nudK [b2467] | -
MAN1PT2: Mannose-1-phosphate guanylyltransferase (GDP) | GDP + H+ + D-Mannose 1-phosphate => GDP-D-mannose + Phosphate | cytosol | 2.7.7.22 | cpsB [b2049] | -
GMAND: GDP-D-mannose dehydratase | GDP-D-mannose => GDP-4-dehydro-6-deoxy-D-mannose + H2O | cytosol | 4.2.1.47 | gmd [b2053] | -